SRR9220658.asm1 (Gibbons-Lab/2021_microbiome_course_data): Alternate Carbon and Nitrogen source, Nucleotide Metabolism
Organism: an organism or community that the file does not name
5 reactions and 2 genes.
The model file names no subsystems; reactions are grouped by the subsystem or pathway that their identifiers have in BiGG, VMH, KEGG or MetaCyc, so a group may be only a fragment of its pathway.

1. Beta ureidopropionase
   3-Ureidoisobutyrate + H2O + 2 H+ => L-3-Amino-isobutanoate + CO2 + Ammonium  (cytosol)

2. Urate oxidase, EC 1.7.3.3
   H2O + O2 + Urate => 5-Hydroxyisourate + Hydrogen peroxide + H+  (cytosol)
   Genes: k141_125_5

3. Hydroxyisourate hydrolase, EC 3.5.2.17
   5-Hydroxyisourate + H2O <=> 5-Hydroxy-2-oxo-4-ureido-2,5-dihydro-1H-imidazole-5-carboxylate  (cytosol)
   Genes: k141_93_354

4. 2 oxo 4 hydroxy 4 carboxy 5 ureidoimidazoline decarboxylase  alltn R producing
   5-Hydroxy-2-oxo-4-ureido-2,5-dihydro-1H-imidazole-5-carboxylate + H+ => Allantoin + CO2  (cytosol)
   Genes: none (spontaneous)

5. Allantoin racemase
   Allantoin (alltn__R_c) <=> Allantoin (alltn_c)  (cytosol)

Genes: k141_93_354, k141_125_5